SRR9275195.asm1 (Gibbons-Lab/2021_microbiome_course_data): Aromatic Compounds Degradation, B Ketoadipate pathway
Organism: an organism or community that the file does not name
3 reactions and 2 genes.
The model file names no subsystems; reactions are grouped by the subsystem or pathway that their identifiers have in BiGG, VMH, KEGG or MetaCyc, so a group may be only a fragment of its pathway.

- 3-Oxoadipate + Succinyl-CoA → 3-Oxoadipyl-CoA + Succinate in the cytosol. 3-oxoadipate CoA-transferase (EC 2.8.3.6), no gene assigned.
- Coniferol + NAD+ → Coniferyl aldehyde + H+ + NADH in the cytosol. Coniferyl alcohol dehydrogenase, encoded by k141_9_6.
- Coniferyl aldehyde + H2O + NAD+ → Ferulate + 2 H+ + NADH in the cytosol. Coniferyl aldehyde dehydrogenase (EC 1.2.1.68), encoded by k141_45_166.